Citrate cycle (TCA cycle) in Anaerolinea thermophila UNI-1
Subsystem of KBase model GCF_000199675.1, a genome-scale metabolic model of Anaerolinea thermophila UNI-1. It holds 8 reactions and 8 genes.
The model file names no subsystems; reactions are grouped by the subsystem or pathway that their identifiers have in BiGG, VMH, KEGG or MetaCyc, so a group may be only a fragment of its pathway.

1. (S)-malate:NAD+ oxidoreductase, EC 1.1.1.299, 1.1.1.37
   NAD + L-Malate ⇌ NADH + Oxaloacetate + H+  (cytosol)
   Genes: ANT_RS07435

2. acetyl-CoA:oxaloacetate C-acetyltransferase (thioester-hydrolysing), EC 2.3.3.1, 2.3.3.16, 2.3.3.3
   H2O + Acetyl-CoA + Oxaloacetate → CoA + H+ + Citrate  (cytosol)
   Genes: ANT_RS06105

3. citrate hydro-lyase (cis-aconitate-forming), EC 4.2.1.3, 4.2.1.4
   Citrate ⇌ H2O + cis-Aconitate  (cytosol)
   Genes: ANT_RS06085

4. isocitrate hydro-lyase (cis-aconitate-forming), EC 4.2.1.3
   Isocitrate ⇌ H2O + cis-Aconitate  (cytosol)
   Genes: ANT_RS06085

5. Succinate:CoA ligase (ADP-forming), EC 6.2.1.5
   ATP + CoA + Succinate ⇌ ADP + Phosphate + Succinyl-CoA  (cytosol)
   Genes: ANT_RS10290 and ANT_RS10295

6. (S)-malate hydro-lyase (fumarate-forming), EC 4.2.1.2
   L-Malate ⇌ H2O + Fumarate  (cytosol)
   Genes: ANT_RS15445 and ANT_RS15440

7. Isocitrate:NADP+ oxidoreductase (decarboxylating), EC 1.1.1.42
   NADP + Isocitrate ⇌ NADPH + H+ + Oxalosuccinate  (cytosol)
   Genes: ANT_RS01965

8. oxalosuccinate carboxy-lyase (2-oxoglutarate-forming), EC 1.1.1.42, 4.1.1.-
   H+ + Oxalosuccinate → CO2 + 2-Oxoglutarate  (cytosol)
   Genes: ANT_RS01965

Genes: ANT_RS01965, ANT_RS07435, ANT_RS10290, ANT_RS10295, ANT_RS15445, ANT_RS15440, ANT_RS06085, ANT_RS06105